One subsystem of AGORA2 Escherichia coli 9 0111, a genome-scale metabolic model of Escherichia coli 9 0111, version 2.01: 5 reactions and 2 genes.

1. GD1b synthase
   CMP-N-acetyl-beta-neuraminate(2-) + ganglioside GM1 <-> CMP + GD1b + H+  (cytosol)
   Genes: EC90111_RS02565

2. GD2 synthase
   N-Acetyl-D-galactosaminyl-1,4-beta-N-acetylneuraminyl-2,3-alpha-D- galactosyl-1,4-beta-D-glucosylceramide + CMP-N-acetyl-beta-neuraminate(2-) <-> CMP + GD2 + H+  (cytosol)
   Genes: EC90111_RS02565

3. GQ1 synthase
   CMP-N-acetyl-beta-neuraminate(2-) + GT1a <-> CMP + GQ1 + H+  (cytosol)
   Genes: EC90111_RS02565

4. GT1b synthase
   CMP-N-acetyl-beta-neuraminate(2-) + N-acetylneuraminosyl-D-galactosyl-N-acetyl-D-galactosaminyl-(N-acetylneuraminosyl)-D-galactosyl-D-glucosylceramide dianion <-> CMP + GT1b + H+  (cytosol)
   Genes: EC90111_RS02565

5. Sialidase, Cytosol (Neu2)
   GT1b + H2O -> N-acetylneuraminate + GD1b  (cytosol)
   Genes: WP_000871517.1

Genes: EC90111_RS02565, WP_000871517.1

Subsystem: O-glycan degradation